SRR9205698.asm1 (Gibbons-Lab/2021_microbiome_course_data): Terpenoid backbone biosynthesis
Organism: an organism or community that the file does not name
4 reactions and 3 genes.
The model file names no subsystems; reactions are grouped by the subsystem or pathway that their identifiers have in BiGG, VMH, KEGG or MetaCyc, so a group may be only a fragment of its pathway.

reaction | equation | compartment | EC | gene rule | PMID
Geranylgeranyltranstransferase | Geranylgeranyl diphosphate + Isopentenyl diphosphate -> All trans Pentaprenyl diphosphate + Diphosphate | cytosol | 2.5.1.81 | k141_17_117 or k141_37_171 | -
Trans pentaprenyltranstransferase | Isopentenyl diphosphate + All trans Pentaprenyl diphosphate -> All trans Hexaprenyl diphosphate + Diphosphate | cytosol | 2.5.1.- | k141_37_171 | -
MECDPDH4E | 2-C-methyl-D-erythritol 2,4-cyclodiphosphate + Reduced ferredoxin + H+ <-> Oxidized ferredoxin + 1-hydroxy-2-methyl-2-(E)-butenyl 4-diphosphate + H2O | cytosol | - | k141_17_126 | -
2C-methyl-D-erythritol 2,4 cyclodiphosphate dehydratase | 2-C-methyl-D-erythritol 2,4-cyclodiphosphate + Nicotinamide adenine dinucleotide phosphate - reduced -> 1-hydroxy-2-methyl-2-(E)-butenyl 4-diphosphate + H2O + Nicotinamide adenine dinucleotide phosphate | cytosol | - | k141_17_126 | -